AGORA2 Escherichia coli O111 H11 str CVM9553: Glycolysis/gluconeogenesis
Organism: Escherichia coli O111 H11 str CVM9553
33 reactions and 41 genes.

- Water + Salicin 6-phosphate => 2-(Hydroxymethyl)phenol + D-Glucose 6-phosphate in the cytosol. 6-phospho-beta-glucosidase (EC 3.2.1.86), encoded by BC10_RS04155 or BC10_RS18445 or BC10_RS29395. MetaNetX MNXR68225.
- D-Glucose 6-phosphate <=> beta-D-glucose 6-phosphate in the cytosol. alpha-D-Glucose 6-phosphate ketol-isomerase (EC 5.3.1.9), encoded by BC10_RS05080. MetaNetX MNXR69084.
- beta-D-glucose 6-phosphate <=> D-Fructose 6-phosphate in the cytosol. beta-D-Glucose 6-phosphate ketol-isomerase (EC 5.3.1.9), encoded by BC10_RS05080. MetaNetX MNXR82946.
- ATP + D-Fructose 6-phosphate => ADP + D-Fructose 1,6-bisphosphate + proton in the cytosol. Phosphofructokinase (EC 2.7.1.11), encoded by 1165947.3.2594_22.peg or 1165947.3.3147_23.peg. MetaNetX MNXR102507.
- D-Fructose 1,6-bisphosphate <=> Dihydroxyacetone phosphate + Glyceraldehyde 3-phosphate in the cytosol. Fructose-Bisphosphate Aldolase (EC 4.1.2.13), encoded by 1165947.3.4022_4.peg or 1165947.3.5502_5.peg. Rhea 14732; KEGG R01068; MetaNetX MNXR99459.
- Dihydroxyacetone phosphate <=> Glyceraldehyde 3-phosphate in the cytosol. Triose-Phosphate Isomerase (EC 5.3.1.1), encoded by 1165947.3.2597_45.peg. KEGG R01015; MetaNetX MNXR104918.
- Glyceraldehyde 3-phosphate + Nicotinamide adenine dinucleotide + hydrogenphosphate <=> 3-Phospho-D-glyceroyl phosphate + proton + Nicotinamide adenine dinucleotide - reduced in the cytosol. Glyceraldehyde-3-Phosphate Dehydrogenase (EC 1.2.1.12, 1.2.1.59), encoded by 1165947.3.3757_11.peg. Rhea 10303; KEGG R01061; MetaNetX MNXR100040.
- 3-Phospho-D-glyceroyl phosphate + Water => 3-Phospho-D-glycerate + proton + hydrogenphosphate in the cytosol. Acylphosphatase (EC 3.6.1.7), encoded by BC10_RS13990. KEGG R01515; MetaNetX MNXR95410.
- 3-Phospho-D-glycerate + ATP <=> 3-Phospho-D-glyceroyl phosphate + ADP in the cytosol. Phosphoglycerate Kinase (EC 2.7.2.3), encoded by 1165947.3.5503_30.peg. Rhea 14804; KEGG R01512; MetaNetX MNXR102538.
- D-Glycerate 2-phosphate <=> 3-Phospho-D-glycerate in the cytosol. Phosphoglycerate Mutase (EC 5.4.2.1, 5.4.2.11, 5.4.2.12), encoded by 1165947.3.1440_33.peg or 1165947.3.5632_33.peg. Rhea 15904; KEGG R01518; MetaNetX MNXR102547.
- D-Fructose 1,6-bisphosphate + Water => D-Fructose 6-phosphate + hydrogenphosphate in the cytosol. Fructose-Bisphosphatase (EC 3.1.3.11), encoded by 1165947.3.2603_10.peg or 1165947.3.4194_8.peg or 1165947.3.5512_10.peg. MetaNetX MNXR99465.
- D-Glucose 6-phosphate <=> D-Fructose 6-phosphate in the cytosol. Glucose-6-Phosphate Isomerase (EC 5.3.1.9), encoded by 1165947.3.975_27.peg. MetaNetX MNXR102535.
- beta D-Glucose 1-phosphate <=> beta-D-glucose 6-phosphate in the cytosol. phosphoglucomutase (EC 5.4.2.2), encoded by BC10_RS29135. MetaNetX MNXR6562.
- D-Glucose 1-phosphate <=> D-Glucose 6-phosphate in the cytosol. Phosphoglucomutase (EC 5.4.2.2, 5.4.2.5, 5.4.2.8), encoded by BC10_RS23815. KEGG R08639; MetaNetX MNXR102548.
- Water + Salicin 6-phosphate => 2-(Hydroxymethyl)phenol + beta-D-glucose 6-phosphate in the cytosol. Salicin 6 phosphate glucohydrolase (EC 3.2.1.86), encoded by BC10_RS19325 or (BC10_RS18445 or BC10_RS29395 or BC10_RS04155). MetaNetX MNXR54928.
- Arbutin 6-phosphate + Water => D-Glucose 6-phosphate + Hydroquinone in the cytosol. Arbutin 6-phosphate glucohydrolase (EC 3.2.1.86), encoded by BC10_RS29395 or BC10_RS18445 or BC10_RS04155. MetaNetX MNXR80352.
- Arbutin 6-phosphate + Water => beta-D-glucose 6-phosphate + Hydroquinone in the cytosol. Arbutin 6-phosphate glucohydrolase (EC 3.2.1.86), encoded by BC10_RS19325 or (BC10_RS29395 or BC10_RS18445 or BC10_RS04155). MetaNetX MNXR79708.
- Acetate + ATP + Coenzyme A => Acetyl-CoA + AMP + Diphosphate in the cytosol. Acetyl Coenzyme A Synthetase (EC 6.2.1.1), encoded by BC10_RS09375. Rhea 23179; KEGG R00235; MetaNetX MNXR95413.
- S-Acetyldihydrolipoamide + Coenzyme A <=> Acetyl-CoA + dihydrolipoamide in the cytosol. pyruvate dehydrogenase (dihydrolipoamide) reversible (EC 2.3.1.12), encoded by BC10_RS26315. MetaNetX MNXR55828.
- dihydrolipoamide + Nicotinamide adenine dinucleotide => proton + lipoamide + Nicotinamide adenine dinucleotide - reduced in the cytosol. pyruvate dehydrogenase (dihydrolipoamide dehydrogenase) (EC 1.8.1.4), encoded by BC10_RS26310 or BC10_RS26310 or BC10_RS21870. MetaNetX MNXR55548.
- Ethanol + Nicotinamide adenine dinucleotide <=> Acetaldehyde + proton + Nicotinamide adenine dinucleotide - reduced in the cytosol. alcohol dehydrogenase (ethanol) (EC 1.1.1.1, 1.1.1.71), encoded by BC10_RS04805 or BC10_RS16880 or BC10_RS26785 or BC10_RS22000 or BC10_RS25835. Rhea 25293; KEGG R00754; MetaNetX MNXR95725.
- 6-Phospho-beta-D-glucosyl-(1,4)-D-glucose + Water => D-Glucose 6-phosphate + D-glucose in the cytosol. 6-phospho-beta-glucosidase (EC 3.2.1.86), encoded by BC10_RS04155 or BC10_RS18445 or BC10_RS29395. MetaNetX MNXR93692.
- beta D-glucose <=> D-glucose in the cytosol. aldose 1-epimerase (glucose), reversible (EC 5.1.3.3), encoded by BC10_RS30175. MetaNetX MNXR93728.
- ATP + D-glucose => ADP + D-Glucose 6-phosphate + proton in the cytosol. Hexokinase (D-Glucose:ATP) (EC 2.7.1.1, 2.7.1.2), encoded by BC10_RS14480. Rhea 17828; KEGG R00299; MetaNetX MNXR100612.
- D-Glycerate 2-phosphate <=> Water + Phosphoenolpyruvate in the cytosol. Enolase (EC 4.2.1.11), encoded by 1165947.3.1638_3.peg. Rhea 10167; KEGG R00658; MetaNetX MNXR97932.
- ADP + proton + Phosphoenolpyruvate => ATP + Pyruvate in the cytosol. Pyruvate Kinase (EC 2.7.1.40), encoded by 1165947.3.3875_36.peg or 1165947.3.4878_36.peg. Rhea 18160; KEGG R00200; MetaNetX MNXR103371.
- L-lactate + Nicotinamide adenine dinucleotide <=> proton + Nicotinamide adenine dinucleotide - reduced + Pyruvate in the cytosol. L-Lactate Dehydrogenase (EC 1.1.1.27), encoded by BC10_RS29830. Rhea 23447; KEGG R00703; MetaNetX MNXR101040.
- ATP + Water + Pyruvate => AMP + 2 proton + Phosphoenolpyruvate + hydrogenphosphate in the cytosol. phosphoenolpyruvate synthase (EC 2.7.9.2), encoded by BC10_RS16490. MetaNetX MNXR4414.
- ATP + D-Fructose 1-phosphate => ADP + D-Fructose 1,6-bisphosphate + proton in the cytosol. fructose-1-phosphate kinase (EC 2.7.1.56), encoded by unknown gene and BC10_RS03150. MetaNetX MNXR2301.
- D-Glucose 1-phosphate + Water => D-glucose + hydrogenphosphate in the cytosol. Glucose-1-phosphatase, irreversible, encoded by BC10_RS23225.
- ATP + D-Glucose 1-phosphate + proton => ADP alpha-D-glucoside(2-) + Diphosphate in the cytosol. glucose-1-phosphate adenylyltransferase (EC 2.7.7.27), encoded by unknown gene and BC10_RS15040. MetaNetX MNXR33815.
- ATP + beta D-glucose => ADP + beta-D-glucose 6-phosphate + proton in the cytosol. ATPD-glucose 6-phosphotransferase (EC 2.7.1.1), encoded by BC10_RS14480. MetaNetX MNXR5673.
- ATP + D-Tagatose 6-phosphate => ADP + proton + D-Tagatose 1,6-biphosphate in the cytosol. Phosphofructokinase (EC 2.7.1.11), encoded by (BC10_RS03150 and unknown gene) or BC10_RS13680. MetaNetX MNXR4173.